One subsystem of KBase model GCF_001676765.1, a genome-scale metabolic model of Mesorhizobium loti NZP2037: 18 reactions and 10 genes.
The model file names no subsystems; reactions are grouped by the subsystem or pathway that their identifiers have in BiGG, VMH, KEGG or MetaCyc, so a group may be only a fragment of its pathway.

1. phosphoenolpyruvate:D-arabinose-5-phosphate C-(1-carboxyvinyl)transferase (phosphate-hydrolysing, 2-carboxy-2-oxoethyl-forming), EC 2.5.1.55, 4.1.2.16
   H2O + Phosphoenolpyruvate + D-Arabinose5-phosphate → Phosphate + 3-Deoxy-D-manno-octulosonate8-phosphate  (cytosol)
   Genes: A9174_RS23300

2. 3-Deoxy-D-manno-octulosonate-8-phosphate 8-phosphohydrolase, EC 3.1.3.45
   H2O + 3-Deoxy-D-manno-octulosonate8-phosphate → Phosphate + KDO  (cytosol)

3. CTP:3-deoxy-D-manno-octulosonate cytidylyltransferase, EC 2.7.7.38
   CTP + KDO → PPi + H+ + CMP-KDO  (cytosol)
   Genes: A9174_RS00315

4. CMP-3-deoxy-D-manno-oct-2-ulosonate:lipid IVA 3-deoxy-D-manno-oct-2-ulosonate transferase, EC 2.4.99.12
   CMP-KDO + Lipid IV(A) → CMP + H+ + KDO-lipid IV(A)  (cytosol)

5. CMP-3-deoxy-D-manno-oct-2-ulosonate:(KDO)-lipid IVA 3-deoxy-D-manno-oct-2-ulosonate transferase, EC 2.4.99.13
   CMP-KDO + KDO-lipid IV(A) → CMP + H+ + kdo2-lipid iva  (cytosol)

6. Endotoxin Synthesis (lauroyl transferase), EC 2.3.1.-, 2.3.1.241
   kdo2-lipid iva + Dodecanoyl-ACP → Lauroyl-KDO2-lipid IV(A) + ACP  (cytosol)
   Genes: A9174_RS20405

7. Endotoxin Synthesis (myristoyl transferase), EC 2.3.1.-
   Lauroyl-KDO2-lipid IV(A) + Myristoyl-ACP → kdo2-lipid a + ACP  (cytosol)

8. (R)-3-Hydroxytetradecanoly-[acyl-carrier-protein]:UDP-N-acetyl-glucosamine 3-O-(3-hydroxytetradecanoyl)transferase, EC 2.3.1.129
   UDP-N-acetylglucosamine + H+ + HMA → UDP-3-O-(beta-hydroxymyristoyl)-N-acetylglucosamine + ACP  (cytosol)
   Genes: A9174_RS22455

9. UDP-3-O-[(3R)-3-hydroxymyristoyl]-N-acetylglucosamine amidohydrolase, EC 3.5.1.108
   H2O + UDP-3-O-(beta-hydroxymyristoyl)-N-acetylglucosamine ⇌ Acetate + UDP-3-O-(beta-hydroxymyristoyl)-D-glucosamine  (cytosol)
   Genes: A9174_RS18470

10. (3R)-3-hydroxymyristoyl-[acyl-carrier protein]:UDP-3-O-[(3R)-3-hydroxymyristoyl]-alpha-D-glucosamine N-acetyltransferase, EC 2.3.1.191
   UDP-3-O-(beta-hydroxymyristoyl)-D-glucosamine + HMA → UDP-2,3-bis(3-hydroxytetradecanoyl)glucosamine + ACP  (cytosol)
   Genes: A9174_RS22445

11. UDP-2,3-bis(3-hydroxytetradecanoyl)glucosamine:2,3-bis-(3-hydroxytetradecanoyl)-alpha-D-glucosaminyl-1-phosphate 2,3-bis(3-hydroxytetradecanoyl)-glucosaminyltransferase, EC 2.4.1.182
   UDP-2,3-bis(3-hydroxytetradecanoyl)glucosamine + Lipid X ⇌ UDP + Lipid A disaccharide  (cytosol)
   Genes: A9174_RS22465

12. ATP:2,3,2',3'-tetrakis(3-hydroxytetradecanoyl)-D-glucosaminyl-beta-D-1,6-glucosaminyl-alpha-phosphate 4-O'-phosphotransferase, EC 2.7.1.130
   ATP + Lipid A disaccharide ⇌ ADP + H+ + Lipid IV(A)  (cytosol)
   Genes: A9174_RS25970

13. UDP-2,3-bis[(3R)-3-hydroxymyristoyl]-alpha-D-glucosamine 2,3-bis[(3R)-3-hydroxymyristoyl]-beta-D-glucosaminyl 1-phosphate phosphohydrolase, EC 3.6.1.54
   H2O + UDP-2,3-bis(3-hydroxytetradecanoyl)glucosamine → 2 H+ + UMP + Lipid X  (cytosol)

14. D-glycero-beta-D-manno-heptose-7-phosphate aldose-ketose-isomerase, EC 5.3.1.28
   Sedoheptulose7-phosphate → D-Glycero-D-manno-heptose7-phosphate  (cytosol)

15. ATP:D-glycero-beta-D-manno-heptose 7-phosphate 1-phosphotransferase, EC 2.7.1.167
   ATP + D-Glycero-D-manno-heptose7-phosphate → ADP + H+ + D-Glycero-D-manno-heptose1-7-bisphosphate  (cytosol)

16. D-glycero-beta-D-manno-heptose 1,7-bisphosphate 7-phosphohydrolase, EC 3.1.3.82
   H2O + D-Glycero-D-manno-heptose1-7-bisphosphate → Phosphate + D-Glycero-D-manno-heptose1-phosphate  (cytosol)
   Genes: A9174_RS11965

17. ATP:D-glycero-beta-D-manno-heptose 1-phosphate adenylyltransferase, EC 2.7.7.70
   ATP + D-Glycero-D-manno-heptose1-phosphate → PPi + ADP-D-glycero-D-manno-heptose  (cytosol)

18. ADP-D-glycero-D-manno-heptose 6-epimerase, EC 5.1.3.20
   ADP-D-glycero-D-manno-heptose ⇌ ADP-L-glycero-D-manno-heptose  (cytosol)
   Genes: A9174_RS11945

Genes: A9174_RS25970, A9174_RS23300, A9174_RS11965, A9174_RS22465, A9174_RS22445, A9174_RS18470, A9174_RS00315, A9174_RS20405, A9174_RS22455, A9174_RS11945

Subsystem: Lipopolysaccharide biosynthesis